One subsystem of KBase model GCF_001887285.1, a genome-scale metabolic model of Microbacterium paludicola: 11 reactions and 12 genes.
The model file names no subsystems; reactions are grouped by the subsystem or pathway that their identifiers have in BiGG, VMH, KEGG or MetaCyc, so a group may be only a fragment of its pathway.

1. 5-Amino-2-oxopentanoate:2-oxoglutarate aminotransferase, EC 2.6.1.9
   2-Oxoglutarate + L-histidinol-phosphate <=> L-Glutamate + imidazole acetol-phosphate  (cytosol)
   Genes: BO218_RS05890 and BO218_RS11885

2. 1-(5-phospho-D-ribosyl)-ATP:diphosphate phospho-alpha-D-ribosyl-transferase, EC 2.4.2.17
   ATP + PRPP => PPi + H+ + Phosphoribosyl-ATP  (cytosol)
   Genes: BO218_RS02570

3. Phosphoribosyl-ATP pyrophosphohydrolase, EC 3.6.1.31
   H2O + Phosphoribosyl-ATP => PPi + 2 H+ + Phosphoribosyl-AMP  (cytosol)
   Genes: BO218_RS02565 and BO218_RS02580

4. 1-(5-phospho-D-ribosyl)-AMP 1,6-hydrolase, EC 3.5.4.19
   H2O + Phosphoribosyl-AMP <=> phosphoribosylformiminoaicar-phosphate  (cytosol)
   Genes: BO218_RS02565 and BO218_RS02580

5. N-(5'-Phospho-D-ribosylformimino)-5-amino-1- (5''-phospho-D-ribosyl)-4-imidazolecarboxamide ketol-isomerase, EC 5.3.1.16
   H+ + phosphoribosylformiminoaicar-phosphate <=> phosphoribulosylformimino-AICAR-phosphate  (cytosol)
   Genes: BO218_RS05875

6. Imidazole-glycerol-3-phosphate synthase, EC 2.4.2.-, 4.1.3.-, 4.3.2.10
   L-Glutamine + phosphoribulosylformimino-AICAR-phosphate => L-Glutamate + 2 H+ + D-erythro-imidazol-glycerol-phosphate + AICAR  (cytosol)
   Genes: BO218_RS05880 and BO218_RS02575

7. D-erythro-1-(Imidazol-4-yl)glycerol 3-phosphate hydro-lyase, EC 4.2.1.19
   D-erythro-imidazol-glycerol-phosphate => H2O + imidazole acetol-phosphate  (cytosol)
   Genes: BO218_RS05885

8. L-Histidinol-phosphate phosphohydrolase, EC 3.1.3.15
   H2O + L-histidinol-phosphate => Phosphate + L-Histidinol  (cytosol)
   Genes: BO218_RS04010

9. L-Histidinol:NAD+ oxidoreductase, EC 1.1.1.23
   NAD + L-Histidinol <=> NADH + H+ + L-Histidinal  (cytosol)
   Genes: BO218_RS05245

10. L-Histidinal:NAD+ oxidoreductase, EC 1.1.1.23
   H2O + NAD + L-Histidinal => NADH + 2 H+ + L-Histidine  (cytosol)
   Genes: BO218_RS05245

11. Imidazole acetaldehyde:NAD+ oxidoreductase, EC 1.2.1.3
   H2O + NAD + Imidazole acetaldehyde => NADH + 2 H+ + 4-Imidazoleacetate  (cytosol)
   Genes: BO218_RS11210

Genes: BO218_RS05890, BO218_RS11885, BO218_RS02570, BO218_RS04010, BO218_RS05245, BO218_RS02565, BO218_RS02580, BO218_RS05875, BO218_RS05880, BO218_RS02575, BO218_RS11210, BO218_RS05885

Subsystem: Histidine metabolism